One subsystem of AGORA2 Escherichia coli NE1487, a genome-scale metabolic model of Escherichia coli NE1487, version 2.01: 184 reactions and 5 genes (part 2 of 2).

95. M1 Glucuronide beta-glucuronidase
   M1 Glucuronide + Water -> D-glucuronate + Gemfibrozil M1 (4-Ring Hydroxylated Metabolite) + proton  (cytosol)
   Genes: 1005485.3.2543_56.peg or 1005485.3.2544_56.peg

96. glucuronide-thiomethyl-acetaminophen conjugate beta-glucuronidase
   glucuronide-thiomethyl-acetaminophen conjugate + Water -> D-glucuronate + thiomethyl-conjugate-acetaminophen  (cytosol)
   Genes: 1005485.3.2543_56.peg or 1005485.3.2544_56.peg

97. H+/K+ Gastric/Non-Gastric P-ATPase And ABC ATPase, periplasmatic, EC 3.6.3.10, 3.6.3.12
   ATP [cytosol] + Water [cytosol] + potassium [periplasm] -> ADP [cytosol] + proton [periplasm] + potassium [cytosol] + hydrogenphosphate [cytosol]

98. Hesperetin 3 7-Diglucuronide beta-glucuronidase
   Water + Hesperetin 3,7-Diglucuronide -> D-glucuronate + Hesperetin 7-O-Glucuronide (Aglycone Of Hesperidin)  (cytosol)
   Genes: 1005485.3.2543_56.peg or 1005485.3.2544_56.peg

99. Hesperetin 7-O-Glucuronide (Aglycone Of Hesperidin) beta-glucuronidase
   Water + Hesperetin 7-O-Glucuronide (Aglycone Of Hesperidin) -> D-glucuronate + Hesperetin  (cytosol)
   Genes: 1005485.3.2543_56.peg or 1005485.3.2544_56.peg

100. Hesperetin 3 7-Diglucuronide beta-glucuronidase
   Water + Hesperetin 3,7-Diglucuronide -> D-glucuronate + Hesperetin 3-O-Glucuronide (Aglycone Of Hesperidin)  (cytosol)
   Genes: 1005485.3.2543_56.peg or 1005485.3.2544_56.peg

101. Hesperetin 3-O-Glucuronide (Aglycone Of Hesperidin) beta-glucuronidase
   Water + Hesperetin 3-O-Glucuronide (Aglycone Of Hesperidin) -> D-glucuronate + Hesperetin  (cytosol)
   Genes: 1005485.3.2543_56.peg or 1005485.3.2544_56.peg

102. Hesperetin 3-O-Glucuronide 7-Sulfate beta-glucuronidase
   Water + Hesperetin 3-O-Glucuronide 7-Sulfate -> D-glucuronate + proton + Hesperetin 7-O-Sulfate  (cytosol)
   Genes: 1005485.3.2543_56.peg or 1005485.3.2544_56.peg

103. Hesperetin 7-O-Glucuronide 3-Sulfate beta-glucuronidase
   Water + Hesperetin 7-O-Glucuronide 3-Sulfate -> D-glucuronate + proton + Hesperetin 3-O-Sulfate  (cytosol)
   Genes: 1005485.3.2543_56.peg or 1005485.3.2544_56.peg

104. ibuprofen acyl glucuronide beta-glucuronidase
   Water + ibuprofen acyl glucuronide -> D-glucuronate + proton + ibuprofen-S  (cytosol)
   Genes: 1005485.3.2543_56.peg or 1005485.3.2544_56.peg

105. Indomethacin Glucuronide beta-glucuronidase
   Water + Indomethacin Glucuronide -> D-glucuronate + proton + Indomethacin  (cytosol)
   Genes: 1005485.3.2543_56.peg or 1005485.3.2544_56.peg

106. Indanyl Glucuronide M1 beta-glucuronidase
   Water + Indanyl Glucuronide M1 -> D-glucuronate + proton + Indinavir  (cytosol)
   Genes: 1005485.3.2543_56.peg or 1005485.3.2544_56.peg

107. 5-aminosalicylic acid acetylation
   Acetyl-CoA + Isoniazid <-> N-Acetylisoniazid + Coenzyme A  (cytosol)
   Genes: 1005485.3.2330_48.peg or 1005485.3.2331_48.peg

108. Isosorbide 5-Mononitrate 2-Beta-D-Glucuronide beta-glucuronidase
   Water + Isosorbide 5-Mononitrate 2-Beta-D-Glucuronide -> D-glucuronate + Isosorbide 5-Mononitrate  (cytosol)
   Genes: 1005485.3.2543_56.peg or 1005485.3.2544_56.peg

109. Ketoprofen Glucuronide beta-glucuronidase
   Water + Ketoprofen Glucuronide -> D-glucuronate + proton + Ketoprofen (2-(3-Benzoylphenyl)Propionic Acid)  (cytosol)
   Genes: 1005485.3.2543_56.peg or 1005485.3.2544_56.peg

110. Losartan-N1-glucuronide beta-glucuronidase
   Water + Losartan-N1-glucuronide -> D-glucuronate + proton + Losartan  (cytosol)
   Genes: 1005485.3.2543_56.peg or 1005485.3.2544_56.peg

111. Losartan-M4 (glucuronide derivative) beta-glucuronidase
   Water + Losartan-M4 (glucuronide derivative) -> D-glucuronate + proton + Losartan-E3174/ losartan-M6  (cytosol)
   Genes: 1005485.3.2543_56.peg or 1005485.3.2544_56.peg

112. Losartan-N2-glucuronide / Losartan-M7 beta-glucuronidase
   Water + Losartan-N2-glucuronide / Losartan-M7 -> D-glucuronate + proton + Losartan  (cytosol)
   Genes: 1005485.3.2543_56.peg or 1005485.3.2544_56.peg

113. Midazolam-glucuronide beta-glucuronidase
   Water + Midazolam-Glucuronide -> D-glucuronate + proton + Midazolam  (cytosol)
   Genes: 1005485.3.2543_56.peg or 1005485.3.2544_56.peg

114. Midazolam Glucuronide beta-glucuronidase
   Water + Midazolam Glucuronide -> D-glucuronate + Midazolam  (cytosol)
   Genes: 1005485.3.2543_56.peg or 1005485.3.2544_56.peg

115. Misonidazole Glucuronide beta-glucuronidase
   Water + Misonidazole Glucuronide -> D-glucuronate + Misonidazole  (cytosol)
   Genes: 1005485.3.2543_56.peg or 1005485.3.2544_56.peg

116. Morphine 3-Glucuronide beta-glucuronidase
   Water + Morphine 3-Glucuronide -> D-glucuronate + proton + Morphine  (cytosol)
   Genes: 1005485.3.2543_56.peg or 1005485.3.2544_56.peg

117. Morphine 6-Glucuronide beta-glucuronidase
   Water + Morphine 6-Glucuronide -> D-glucuronate + proton + Morphine  (cytosol)
   Genes: 1005485.3.2543_56.peg or 1005485.3.2544_56.peg

118. Metronidazole Beta-D-Glucuronide beta-glucuronidase
   Water + Metronidazole Beta-D-Glucuronide -> D-glucuronate + Metronidazole  (cytosol)
   Genes: 1005485.3.2543_56.peg or 1005485.3.2544_56.peg

119. Nisoldipine (M5) Glucuronide beta-glucuronidase
   Water + Nisoldipine (M5) Glucuronide -> D-glucuronate + proton + Nisoldipine (M5)  (cytosol)
   Genes: 1005485.3.2543_56.peg or 1005485.3.2544_56.peg

120. Norverapamil Glucuronide beta-glucuronidase
   Water + proton + Norverapamil Glucuronide -> D-glucuronate + Norverapamil  (cytosol)
   Genes: 1005485.3.2543_56.peg or 1005485.3.2544_56.peg

121. beta-glucuronidase reaction product export Norverapamil, periplasmatic
   Norverapamil [cytosol] -> Norverapamil [periplasm]

122. Nitrazepam Microbiota nitroreduction, periplasmatic
   3 proton [periplasm] + 3 Nicotinamide adenine dinucleotide phosphate - reduced [cytosol] + Nitrazepam, Benzalin, Neozepam [periplasm] <-> 7-Amino Nitrozepam [periplasm] + 2 Water [periplasm] + 3 Nicotinamide adenine dinucleotide phosphate [cytosol]

123. N-Hydroxylated Phenacetin Glucuronide beta-glucuronidase
   N-Hydroxylated Phenacetin Glucuronide + Water -> N-Hydroxylated Phenacetin + D-glucuronate  (cytosol)
   Genes: 1005485.3.2543_56.peg or 1005485.3.2544_56.peg

124. O-Desmethylepigalantamine Glucuronide beta-glucuronidase
   Water + O-Desmethylepigalantamine Glucuronide -> D-glucuronate + O-Desmethylepigalantamine  (cytosol)
   Genes: 1005485.3.2543_56.peg or 1005485.3.2544_56.peg

125. O-Desmethylgalantamine Glucuronide beta-glucuronidase
   Water + O-Desmethylgalantamine Glucuronide -> D-glucuronate + O-Desmethylgalantamine  (cytosol)
   Genes: 1005485.3.2543_56.peg or 1005485.3.2544_56.peg

126. Etravarine Monohydroxylated Glucuronide (M7) beta-glucuronidase
   Water + Etravarine Monohydroxylated Glucuronide (M7) -> D-glucuronate + proton + Etravarine Monohydroxylated (M1, M2, M3)  (cytosol)
   Genes: 1005485.3.2543_56.peg or 1005485.3.2544_56.peg

127. Phenobarbital O-Glucuronide beta-glucuronidase
   Water + Phenobarbital O-Glucuronide -> D-glucuronate + P-Hydroxyphenobarbital  (cytosol)
   Genes: 1005485.3.2543_56.peg or 1005485.3.2544_56.peg

128. 3-(3-Hydroxyphenyl)Propionate Glucuronide beta-glucuronidase
   Water + 3-(3-Hydroxyphenyl)Propionate Glucuronide -> D-glucuronate + p-hydroxyphenylpropionic acid  (cytosol)
   Genes: 1005485.3.2543_56.peg or 1005485.3.2544_56.peg

129. Phenacetin Glucuronide beta-glucuronidase
   Water + Phenacetin Glucuronide -> N-Hydroxylated Phenacetin + D-glucuronate  (cytosol)
   Genes: 1005485.3.2543_56.peg or 1005485.3.2544_56.peg

130. Probenecid Acyl Beta-D-Glucuronide beta-glucuronidase
   Water + Probenecid Acyl Beta-D-Glucuronide -> D-glucuronate + proton + Probenecid  (cytosol)
   Genes: 1005485.3.2543_56.peg or 1005485.3.2544_56.peg

131. Prontosil Glucuronide beta-glucuronidase
   Water + Prontosil Glucuronide -> D-glucuronate + Prontosil  (cytosol)
   Genes: 1005485.3.2543_56.peg or 1005485.3.2544_56.peg

132. Propranolol Glucuronide beta-glucuronidase
   Water + Propranolol Glucuronide -> D-glucuronate + Propranolol  (cytosol)
   Genes: 1005485.3.2543_56.peg or 1005485.3.2544_56.peg

133. Paroxetine Mii Glucuronide beta-glucuronidase
   Water + Paroxetine Mii Glucuronide -> D-glucuronate + proton + Paroxetine Mii  (cytosol)
   Genes: 1005485.3.2543_56.peg or 1005485.3.2544_56.peg

134. Paroxetine Mi Glucuronide beta-glucuronidase
   Water + Paroxetine Mi Glucuronide -> D-glucuronate + proton + Paroxetine Mi  (cytosol)
   Genes: 1005485.3.2543_56.peg or 1005485.3.2544_56.peg

135. pitavastatin-glucuronide beta-glucuronidase
   2 Water + pitavastatin-glucuronide -> 2 D-glucuronate + 2 proton + pitavastatin  (cytosol)
   Genes: 1005485.3.2543_56.peg or 1005485.3.2544_56.peg

136. pravastatin glucuronide beta-glucuronidase
   Water + pravastatin glucuronide -> D-glucuronate + pravastatin  (cytosol)
   Genes: 1005485.3.2543_56.peg or 1005485.3.2544_56.peg

137. Lactam N-Glucuronide Of R406 beta-glucuronidase
   Water + Lactam N-Glucuronide Of R406 -> D-glucuronate + proton + R406  (cytosol)
   Genes: 1005485.3.2543_56.peg or 1005485.3.2544_56.peg

138. Glucuronide R529 beta-glucuronidase
   Water + Glucuronide R529 -> D-glucuronate + proton + R529  (cytosol)
   Genes: 1005485.3.2543_56.peg or 1005485.3.2544_56.peg

139. Regorafenib-glucuronide beta-glucuronidase
   Water + regorafenib-N-ß-glucuronide -> D-glucuronate + proton + Regorafenib  (cytosol)
   Genes: 1005485.3.2543_56.peg or 1005485.3.2544_56.peg

140. Repaglinide Acyl-Beta-D-Glucuronide beta-glucuronidase
   Water + Repaglinide Acyl-Beta-D-Glucuronide -> D-glucuronate + proton + Repaglinide  (cytosol)
   Genes: 1005485.3.2543_56.peg or 1005485.3.2544_56.peg

141. SKF 104557 Carbamyl Glucuronide beta-glucuronidase
   Water + SKF 104557 Carbamyl Glucuronide -> Carbon dioxide + D-glucuronate + proton + SKF 104557 (N-Despropyl Ropinirole)  (cytosol)
   Genes: 1005485.3.2543_56.peg or 1005485.3.2544_56.peg

142. SKF 96990 Glucuronide beta-glucuronidase
   Water + SKF 96990 Glucuronide -> D-glucuronate + SKF 96990  (cytosol)
   Genes: 1005485.3.2543_56.peg or 1005485.3.2544_56.peg

143. SKF 89124 Glucuronide beta-glucuronidase
   Water + SKF 89124 Glucuronide -> D-glucuronate + Hydroxy Ropinirole  (cytosol)
   Genes: 1005485.3.2543_56.peg or 1005485.3.2544_56.peg

144. rosuvastatin-glucuronide beta-glucuronidase
   2 Water + rosuvastatin-glucuronide -> 2 D-glucuronate + 2 proton + rosuvastatin  (cytosol)
   Genes: 1005485.3.2543_56.peg or 1005485.3.2544_56.peg

145. R-6-Hydroxywarfarin Glucuronate beta-glucuronidase
   R-6-Hydroxywarfarin Glucuronate + Water -> R-6-Hydroxywarfarin + D-glucuronate + 2 proton  (cytosol)
   Genes: 1005485.3.2543_56.peg or 1005485.3.2544_56.peg

146. R-7-Hydroxy Warfarin Glucuronate beta-glucuronidase
   R-7-Hydroxy Warfarin Glucuronate + Water -> R-7-Hydroxywarfarin + D-glucuronate + 2 proton  (cytosol)
   Genes: 1005485.3.2543_56.peg or 1005485.3.2544_56.peg

147. R-8-Hydroxywarfarin Glucuronate beta-glucuronidase
   R-8-Hydroxywarfarin Glucuronate + Water -> R-8-Hydroxywarfarin + D-glucuronate + 2 proton  (cytosol)
   Genes: 1005485.3.2543_56.peg or 1005485.3.2544_56.peg

148. SCH 488128 beta-glucuronidase
   Water + SCH 488128 -> Ezetimibe + D-glucuronate  (cytosol)
   Genes: 1005485.3.2543_56.peg or 1005485.3.2544_56.peg

149. SCH 57871 Glucuronide beta-glucuronidase
   Water + SCH 57871 Glucuronide -> D-glucuronate + SCH 57871  (cytosol)
   Genes: 1005485.3.2543_56.peg or 1005485.3.2544_56.peg

150. Selenate reductase (2-demethylmenaquinone), periplasmatic
   2-Demethylmenaquinol 8 [cytosol] + selenate [periplasm] -> 2-Demethylmenaquinone 8 [cytosol] + Water [periplasm] + selenite [periplasm]

151. Selenate reductase (Menaquinol), periplasmatic
   Menaquinol 8 [cytosol] + selenate [periplasm] -> Water [periplasm] + Menaquinone 8 [cytosol] + selenite [periplasm]

152. Nw 1689 Acyl Glucuronide beta-glucuronidase
   Water + Nw 1689 Acyl Glucuronide -> D-glucuronate + proton + Nw 1689 (N-Dealkylated Safinamide)  (cytosol)
   Genes: 1005485.3.2543_56.peg or 1005485.3.2544_56.peg

153. Sulfathiazole Glucuronide beta-glucuronidase
   Water + Sulfathiazole Glucuronide -> D-glucuronate + Sulfathiazole  (cytosol)
   Genes: 1005485.3.2543_56.peg or 1005485.3.2544_56.peg

154. simvastatin-acyl-glucuronide beta-glucuronidase
   Water + simvastatin-acyl-glucuronide -> D-glucuronate + proton + simvastatin dihydroxy acid form  (cytosol)
   Genes: 1005485.3.2543_56.peg or 1005485.3.2544_56.peg

155. 2-Sulfamoylacetylphenol Glucuronide beta-glucuronidase
   Water + 2-Sulfamoylacetylphenol Glucuronide -> D-glucuronate + proton + 2-Sulfamoylacetylphenol  (cytosol)
   Genes: 1005485.3.2543_56.peg or 1005485.3.2544_56.peg

156. SN38 glucuronide beta-glucuronidase
   Water + SN38 glucuronide -> D-glucuronate + proton + SN-38  (cytosol)
   Genes: 1005485.3.2543_56.peg or 1005485.3.2544_56.peg

157. Sulfinpyrazone Glucuronide beta-glucuronidase
   Water + Sulfinpyrazone Glucuronide -> D-glucuronate + Sulfinpyrazone  (cytosol)
   Genes: 1005485.3.2543_56.peg or 1005485.3.2544_56.peg

158. Sulfinpyrazone Sulfone Glucuronide beta-glucuronidase
   Water + Sulfinpyrazone Sulfone Glucuronide -> D-glucuronate + Sulfinpyrazone Sulfone  (cytosol)
   Genes: 1005485.3.2543_56.peg or 1005485.3.2544_56.peg

159. Sitagliptin M3 (Ether Glucuronide Conjugate Of A Hydroxylated Derivative) beta-glucuronidase
   Water + Sitagliptin M3 (Ether Glucuronide Conjugate Of A Hydroxylated Derivative) -> D-glucuronate + Sitagliptin  (cytosol)
   Genes: 1005485.3.2543_56.peg or 1005485.3.2544_56.peg

160. Sitagliptin M4 (N-Carbomyl Glucuronide Conjugate) beta-glucuronidase
   Water + proton + Sitagliptin M4 (N-Carbomyl Glucuronide Conjugate) -> Carbon dioxide + D-glucuronate + Sitagliptin  (cytosol)
   Genes: 1005485.3.2543_56.peg or 1005485.3.2544_56.peg

161. S-4-Hydroxywarfarin Glucuronate beta-glucuronidase
   S-4-Hydroxywarfarin Glucuronate + Water -> S-4-Hydroxywarfarin + D-glucuronate + 2 proton  (cytosol)
   Genes: 1005485.3.2543_56.peg or 1005485.3.2544_56.peg

162. S-6-Hydroxywarfarin Glucuronate beta-glucuronidase
   S-6-Hydroxywarfarin Glucuronate + Water -> S-6-Hydroxywarfarin + D-glucuronate + 2 proton  (cytosol)
   Genes: 1005485.3.2543_56.peg or 1005485.3.2544_56.peg

163. N-(2-Methyl-3-Chlorophenyl)-Anthranilic Acid beta-glucuronidase
   Water + N-(2-Methyl-3-Chlorophenyl)-Anthranilic Acid -> D-glucuronate + proton + Tolfenamic Acid  (cytosol)
   Genes: 1005485.3.2543_56.peg or 1005485.3.2544_56.peg

164. Troglitazone Glucuronide beta-glucuronidase
   Water + Troglitazone Glucuronide -> D-glucuronate + Troglitazone  (cytosol)
   Genes: 1005485.3.2543_56.peg or 1005485.3.2544_56.peg

165. NAD(P) transhydrogenase, periplasmatic, EC 1.6.1.1
   2 proton [periplasm] + Nicotinamide adenine dinucleotide - reduced [cytosol] + Nicotinamide adenine dinucleotide phosphate [cytosol] -> 2 proton [cytosol] + Nicotinamide adenine dinucleotide [cytosol] + Nicotinamide adenine dinucleotide phosphate - reduced [cytosol]

166. N-(2-Hydroxymethyl-3-Chlorophenyl)-Anthranilic Acid beta-glucuronidase
   Water + N-(2-Hydroxymethyl-3-Chlorophenyl)-Anthranilic Acid -> D-glucuronate + proton + Tolfenamic Acid 2  (cytosol)
   Genes: 1005485.3.2543_56.peg or 1005485.3.2544_56.peg

167. N-(2-Hydroxymethyl-3-Chloro-4-Hydroxyphenyl)-Anthranilic Acid beta-glucuronidase
   Water + N-(2-Hydroxymethyl-3-Chloro-4-Hydroxyphenyl)-Anthranilic Acid -> D-glucuronate + proton + Tolfenamic Acid 2A  (cytosol)
   Genes: 1005485.3.2543_56.peg or 1005485.3.2544_56.peg

168. N-(2-Formyl-3-Chlorophenyl) Anthranilic Acid beta-glucuronidase
   Water + N-(2-Formyl-3-Chlorophenyl) Anthranilic Acid -> D-glucuronate + proton + Tolfenamic Acid 3  (cytosol)
   Genes: 1005485.3.2543_56.peg or 1005485.3.2544_56.peg

169. Tolfenamic Acid M4A beta-glucuronidase
   Water + Tolfenamic Acid M4A -> D-glucuronate + proton + Tolfenamic Acid 1A  (cytosol)
   Genes: 1005485.3.2543_56.peg or 1005485.3.2544_56.peg

170. N-(2-Methyl-3- Chloro-4-Hydroxyphenyl)-Anthranilic Acid beta-glucuronidase
   Water + N-(2-Methyl-3- Chloro-4-Hydroxyphenyl)-Anthranilic Acid -> D-glucuronate + proton + Tolfenamic Acid 1A  (cytosol)
   Genes: 1005485.3.2543_56.peg or 1005485.3.2544_56.peg

171. Tolfenamic Acid M5A beta-glucuronidase
   Water + Tolfenamic Acid M5A -> D-glucuronate + Tolfenamic Acid 1B  (cytosol)
   Genes: 1005485.3.2543_56.peg or 1005485.3.2544_56.peg

172. Tolfenamic Acid M5B beta-glucuronidase
   Water + Tolfenamic Acid M5B -> D-glucuronate + N-(2-Methyl-3-Chloro-5-Hydroxyphenyl)-Anthranilic Acid  (cytosol)
   Genes: 1005485.3.2543_56.peg or 1005485.3.2544_56.peg

173. N-(2-Methyl-3-Chloro-5-Hydroxyphenyl)-Anthranilic Acid beta-glucuronidase
   Water + N-(2-Methyl-3-Chloro-5-Hydroxyphenyl)-Anthranilic Acid -> D-glucuronate + proton + Tolfenamic Acid 1B  (cytosol)
   Genes: 1005485.3.2543_56.peg or 1005485.3.2544_56.peg

174. N-(2-Carboxy-3-Chlorophenyl)-Anthranilic Acid beta-glucuronidase
   Water + N-(2-Carboxy-3-Chlorophenyl)-Anthranilic Acid -> D-glucuronate + proton + Tolfenamic Acid 4  (cytosol)
   Genes: 1005485.3.2543_56.peg or 1005485.3.2544_56.peg

175. N-(2-Methyl-3-Chloro-4-Metoxyphenyl)-Anthranilic Acid beta-glucuronidase
   Water + N-(2-Methyl-3-Chloro-4-Metoxyphenyl)-Anthranilic Acid -> D-glucuronate + proton + Tolfenamic Acid 1X  (cytosol)
   Genes: 1005485.3.2543_56.peg or 1005485.3.2544_56.peg

176. Telmisartan Glucuronide beta-glucuronidase
   Water + Telmisartan Glucuronide -> D-glucuronate + proton + Telmisartan  (cytosol)
   Genes: 1005485.3.2543_56.peg or 1005485.3.2544_56.peg

177. Tolcapone N-Acetyl Amino Glucuronide beta-glucuronidase
   Water + Tolcapone N-Acetyl Amino Glucuronide -> D-glucuronate + Tolcapone N-Acetyl Amino Metabolite  (cytosol)
   Genes: 1005485.3.2543_56.peg or 1005485.3.2544_56.peg

178. Tolcapone Amine Glucuronide beta-glucuronidase
   Water + Tolcapone Amine Glucuronide -> D-glucuronate + Tolcapone Amine Derivative  (cytosol)
   Genes: 1005485.3.2543_56.peg or 1005485.3.2544_56.peg

179. Tolcapone 3-Beta-D-Glucuronide beta-glucuronidase
   Water + Tolcapone 3-Beta-D-Glucuronide -> D-glucuronate + Tolcapone  (cytosol)
   Genes: 1005485.3.2543_56.peg or 1005485.3.2544_56.peg

180. Tempol 1-O-Glucuronide And 4-O-Glucoside beta-glucuronidase
   Water + Tempol 1-O-Glucuronide And 4-O-Glucoside -> D-glucuronate + proton + Tempol 4-O-Glucoside  (cytosol)
   Genes: 1005485.3.2543_56.peg or 1005485.3.2544_56.peg

181. Tempol 4-O-Glucuronide beta-glucuronidase
   Water + Tempol 4-O-Glucuronide -> D-glucuronate + proton + Tempol Hydroxylamine  (cytosol)
   Genes: 1005485.3.2543_56.peg or 1005485.3.2544_56.peg

182. thiomethyl-sulphoxide-acetaminophen-glucuronide beta-glucuronidase
   Water + thiomethyl-sulphoxide-acetaminophen-glucuronide -> D-glucuronate + thiomethyl-sulphoxide-conjugate-acetaminophen  (cytosol)
   Genes: 1005485.3.2543_56.peg or 1005485.3.2544_56.peg

183. Eltrombopag M3 (Glucuronide Conjugate) beta-glucuronidase
   2 S-Adenosyl-L-homocysteine + Eltrombopag M3 (Glucuronide Conjugate) + 4 proton + 2 Nicotinamide adenine dinucleotide - reduced -> 2 S-Adenosyl-L-methionine + D-glucuronate + 2 Nicotinamide adenine dinucleotide + Sb-611855 (Intermediate Of M3)  (cytosol)
   Genes: 1005485.3.2543_56.peg or 1005485.3.2544_56.peg

184. glucuronide-conjugate of 3-methoxy-acetaminophen beta-glucuronidase
   S-Adenosyl-L-methionine + glucuronide-conjugate of 3-methoxy-acetaminophen + Water -> 3-methoxy-acetaminophen + S-Adenosyl-L-homocysteine + D-glucuronate + proton  (cytosol)
   Genes: 1005485.3.2543_56.peg or 1005485.3.2544_56.peg

Subsystem: Drug metabolism